SRR9206008.asm1 (Gibbons-Lab/2021_microbiome_course_data): Folate biosynthesis
Organism: an organism or community that the file does not name
6 reactions and 4 genes.
The model file names no subsystems; reactions are grouped by the subsystem or pathway that their identifiers have in BiGG, VMH, KEGG or MetaCyc, so a group may be only a fragment of its pathway.

1. DACL
   4-aminobenzoate-glutamate + H2O + H+ ⇌ 4-Aminobenzoate + D-Glutamate  (cytosol)

2. Dihydropteroate synthase
   2 Amino 4 hydroxy 6 hydroxymethyl 7 8 dihydropteridine + 4-Aminobenzoate → Dihydropteroate + H2O  (cytosol)
   Genes: k141_45_179

3. Dihydrofolate:NAD+ oxidoreductase, EC 1.5.1.3
   Folate + H+ + NADH → 7,8-Dihydrofolate + NAD+  (cytosol)
   Genes: k141_53_268

4. Dihydroneopterin aldolase
   Dihydroneopterin → 2 Amino 4 hydroxy 6 hydroxymethyl 7 8 dihydropteridine + Glycolaldehyde  (cytosol)
   Genes: k141_1_20 or k141_53_362

5. 5,6,7,8-Tetrahydrofolate:NAD+ oxidoreductase, EC 1.5.1.3
   Folate + 2 H+ + 2 NADH → 2 NAD+ + 5,6,7,8-Tetrahydrofolate  (cytosol)
   Genes: k141_53_268

6. 5,6,7,8-Tetrahydrofolate:NADP+ oxidoreductase, EC 1.5.1.3
   Folate + 2 H+ + 2 NADPH → 2 NADP+ + 5,6,7,8-Tetrahydrofolate  (cytosol)
   Genes: k141_53_268